Cardiolipin Biosynthesis CL(16:0/16:0/22:5(7Z,10Z,13Z,16Z,19Z)/16:0) (SMP0077232, PW078248)

Organism: Bos taurus
Category: Metabolite Pathway / Metabolic
Propagated by homology from SMP0027034

Description
Cardiolipin (CL) is an important component of the inner mitochondrial membrane where it constitutes about 20% of the total lipid composition. It is essential for the optimal function of numerous enzymes that are involved in mitochondrial energy metabolism. (Wikipedia) Cardiolipin biosynthesis occurs mainly in the mitochondria, but there also exists an alternative synthesis route for CDP-diacylglycerol that takes place in the endoplasmic reticulum. This second route may supplement this pathway. All membrane-localized enzymes are coloured dark green in the image. First, dihydroxyacetone phosphate (or glycerone phosphate) from glycolysis is used by the cytosolic enzyme glycerol-3-phosphate dehydrogenase [NAD(+)] to synthesize sn-glycerol 3-phosphate. Second, the mitochondrial outer membrane enzyme glycerol-3-phosphate acyltransferase esterifies an acyl-group to the sn-1 position of sn-glycerol 3-phosphate to form 1-acyl-sn-glycerol 3-phosphate (lysophosphatidic acid or LPA). Third, the enzyme 1-acyl-sn-glycerol-3-phosphate acyltransferase converts LPA into phosphatidic acid (PA or 1,2-diacyl-sn-glycerol 3-phosphate) by esterifying an acyl-group to the sn-2 position of the glycerol backbone. PA is then transferred to the inner mitochondrial membrane to continue cardiolipin synthesis. Fourth, magnesium-dependent phosphatidate cytidylyltransferase catalyzes the conversion of PA into CDP-diacylglycerol. Fifth, CDP-diacylglycerol--glycerol-3-phosphate 3-phosphatidyltransferase synthesizes phosphatidylglycerophosphate (PGP). Sixth, phosphatidylglycerophosphatase and protein-tyrosine phosphatase dephosphorylates PGP to form phosphatidylglycerol (PG). Last, cardiolipin synthase catalyzes the synthesis of cardiolipin by transferring a phosphatidyl group from a second CDP-diacylglycerol to PG. It requires a divalent metal cation cofactor.

Reactions
1. NADH + Dihydroxyacetone phosphate + Hydrogen Ion => NAD + Glycerol 3-phosphate; catalyst: Glycerol-3-phosphate dehydrogenase [NAD(+)], cytoplasmic (GPD1)
2. Palmityl-CoA + Glycerol 3-phosphate => Coenzyme A + LPA(16:0/0:0); catalyst: Dihydroxyacetone phosphate acyltransferase (GNPAT)
3. Palmityl-CoA + LPA(16:0/0:0) => Coenzyme A + PA(16:0/16:0); catalyst: 1-acyl-sn-glycerol-3-phosphate acyltransferase delta (AGPAT4)
4. Transport: PA(16:0/16:0) [Mitochondrial Outer Membrane] => PA(16:0/16:0) [Mitochondrial Inner Membrane]
5. Cytidine triphosphate + PA(16:0/16:0) => Pyrophosphate + CDP-DG(16:0/16:0); catalyst: Phosphatidate cytidylyltransferase 2 (CDS2); EC 2.7.7.41
6. Glycerol 3-phosphate + CDP-DG(16:0/16:0) => Cytidine monophosphate + PGP(16:0/16:0); catalyst: CDP-diacylglycerol--glycerol-3-phosphate 3-phosphatidyltransferase, mitochondrial (PGS1); EC 2.7.8.5
7. Water + PGP(16:0/16:0) => PG(16:0/16:0) + Phosphate; catalyst: Protein tyrosine phosphatase, mitochondrial 1 (PTPMT1)
8. PG(16:0/16:0) + CDP-DG(22:5(7Z,10Z,13Z,16Z,19Z)/16:0) => Cytidine monophosphate + CL(16:0/16:0/22:5(7Z,10Z,13Z,16Z,19Z)/16:0); catalyst: CRLS1 protein (CRLS1)

Linked pathways
Glycolysis via Dihydroxyacetone phosphate

Proteins
Glycerol-3-phosphate dehydrogenase [NAD(+)], cytoplasmic (GPD1, Q5EA88); Phosphatidate cytidylyltransferase 2 (CDS2, A0JNC1); Dihydroxyacetone phosphate acyltransferase (GNPAT, A4IF87); CDP-diacylglycerol--glycerol-3-phosphate 3-phosphatidyltransferase, mitochondrial (PGS1, Q2KJ28); CRLS1 protein (CRLS1, A5PJS7); Protein tyrosine phosphatase, mitochondrial 1 (PTPMT1, Q2NKZ7); 1-acyl-sn-glycerol-3-phosphate acyltransferase delta (AGPAT4, Q5E9R2)

Metabolites
CDP-DG(16:0/16:0); CDP-DG(22:5(7Z,10Z,13Z,16Z,19Z)/16:0); CL(16:0/16:0/22:5(7Z,10Z,13Z,16Z,19Z)/16:0); Coenzyme A; Cytidine monophosphate; Cytidine triphosphate; Dihydroxyacetone phosphate; Glycerol 3-phosphate; Hydrogen Ion; LPA(16:0/0:0); NAD; NADH; PA(16:0/16:0); PG(16:0/16:0); PGP(16:0/16:0); Palmityl-CoA; Phosphate; Pyrophosphate; Water

References
PMID 22409430, PMID 16305752, PMID 19393038